Pathway: Peptidoglycan biosynthesis - Arthrobacter sp. Rue61a
KEGG pathway arr00550
Organism: Arthrobacter sp. Rue61a (Prokaryotes > Bacteria > Actinomycetota > Arthrobacter)
Genes are placed on KEGG's reference pathway by orthology. The organism may not use every step.
Class: Metabolism > Glycan biosynthesis and metabolism

## Reactions
UDP-N-acetyl-alpha-D-glucosamine => UDP-N-acetyl-3-(1-carboxyvinyl)-D-glucosamine. Phosphoenolpyruvate + UDP-N-acetyl-alpha-D-glucosamine <=> UDP-N-acetyl-3-(1-carboxyvinyl)-D-glucosamine + Orthophosphate (R00660, EC 2.5.1.7). Catalysed by UDP-N-acetylglucosamine 1-carboxyvinyltransferase: murA1 (ARUE_c26390), murA2 (ARUE_c38020).
UDP-N-acetyl-3-(1-carboxyvinyl)-D-glucosamine => UDP-N-acetylmuramate. UDP-N-acetylmuramate + NAD+ <=> UDP-N-acetyl-3-(1-carboxyvinyl)-D-glucosamine + NADH + H+ (R03191, EC 1.3.1.98). Catalysed by UDP-N-acetylmuramate dehydrogenase: murB (ARUE_c31470).
UDP-N-acetylmuramate => UDP-N-acetylmuramoyl-L-alanine. ATP + UDP-N-acetylmuramate + L-Alanine <=> ADP + Orthophosphate + UDP-N-acetylmuramoyl-L-alanine (R03193, EC 6.3.2.8). Catalysed by UDP-N-acetylmuramate--alanine ligase: murC (ARUE_c16220).
UDP-N-acetylmuramoyl-L-alanine => UDP-N-acetylmuramoyl-L-alanyl-D-glutamate. ATP + UDP-N-acetylmuramoyl-L-alanine + D-Glutamate <=> ADP + Orthophosphate + UDP-N-acetylmuramoyl-L-alanyl-D-glutamate (R02783, EC 6.3.2.9). Catalysed by UDP-N-acetylmuramoylalanine--D-glutamate ligase: murD (ARUE_c16190).
UDP-N-acetylmuramoyl-L-alanyl-gamma-D-glutamyl-L-lysine + D-Alanyl-D-alanine => UDPMurNAc(oyl-L-Ala-D-gamma-Glu-L-Lys-D-Ala-D-Ala). ATP + UDP-N-acetylmuramoyl-L-alanyl-gamma-D-glutamyl-L-lysine + D-Alanyl-D-alanine <=> ADP + Orthophosphate + UDPMurNAc(oyl-L-Ala-D-gamma-Glu-L-Lys-D-Ala-D-Ala) (R04573, EC 6.3.2.10). Catalysed by UDP-N-acetylmuramoyl-tripeptide--D-alanyl-D-alanine ligase: murF (ARUE_c16170).
UDPMurNAc(oyl-L-Ala-D-gamma-Glu-L-Lys-D-Ala-D-Ala) + di-trans,poly-cis-Undecaprenyl phosphate => MurAc(oyl-L-Ala-D-gamma-Glu-L-Lys-D-Ala-D-Ala)-diphospho-undecaprenol. UDPMurNAc(oyl-L-Ala-D-gamma-Glu-L-Lys-D-Ala-D-Ala) + di-trans,poly-cis-Undecaprenyl phosphate <=> UMP + MurAc(oyl-L-Ala-D-gamma-Glu-L-Lys-D-Ala-D-Ala)-diphospho-undecaprenol (R05629, EC 2.7.8.13). Catalysed by phospho-N-acetylmuramoyl-pentapeptide-transferase: mraY (ARUE_c16180).
MurAc(oyl-L-Ala-D-gamma-Glu-L-Lys-D-Ala-D-Ala)-diphospho-undecaprenol => Undecaprenyl-diphospho-N-acetylmuramoyl-(N-acetylglucosamine)-L-alanyl-gamma-D-glutamyl-L-lysyl-D-alanyl-D-alanine. MurAc(oyl-L-Ala-D-gamma-Glu-L-Lys-D-Ala-D-Ala)-diphospho-undecaprenol + UDP-N-acetyl-alpha-D-glucosamine <=> Undecaprenyl-diphospho-N-acetylmuramoyl-(N-acetylglucosamine)-L-alanyl-gamma-D-glutamyl-L-lysyl-D-alanyl-D-alanine + UDP (R05662, EC 2.4.1.227). Catalysed by UDP-N-acetylglucosamine--N-acetylmuramyl-(pentapeptide) pyrophosphoryl-undecaprenol N-acetylglucosamine transferase: murG (ARUE_c16210).
Undecaprenyl-diphospho-N-acetylmuramoyl-(N-acetylglucosamine)-L-alanyl-gamma-D-glutamyl-L-lysyl-D-alanyl-D-alanine => Undecaprenyl-diphospho-N-acetylmuramoyl-(N-acetylglucosamine)-L-alanyl-D-isoglutaminyl-L-lysyl-D-alanyl-D-alanine. ATP + Undecaprenyl-diphospho-N-acetylmuramoyl-(N-acetylglucosamine)-L-alanyl-gamma-D-glutamyl-L-lysyl-D-alanyl-D-alanine + Ammonia <=> ADP + Orthophosphate + Undecaprenyl-diphospho-N-acetylmuramoyl-(N-acetylglucosamine)-L-alanyl-D-isoglutaminyl-L-lysyl-D-alanyl-D-alanine (R05030, EC 6.3.5.13). Catalysed by lipid II isoglutaminyl synthase (glutamine-hydrolysing): ARUE_c24580; lipid II isoglutaminyl synthase (glutamine-hydrolysing): ARUE_c24570.
Undecaprenyl-diphospho-N-acetylmuramoyl-(N-acetylglucosamine)-L-alanyl-gamma-D-glutamyl-L-lysyl-D-alanyl-D-alanine => Undecaprenyl-diphospho-N-acetylmuramoyl-(N-acetylglucosamine)-L-alanyl-gamma-D-glutamyl-L-lysyl-(L-alanyl)-D-alanyl-D-alanine. L-Alanyl-tRNA + Undecaprenyl-diphospho-N-acetylmuramoyl-(N-acetylglucosamine)-L-alanyl-gamma-D-glutamyl-L-lysyl-D-alanyl-D-alanine <=> tRNA(Ala) + Undecaprenyl-diphospho-N-acetylmuramoyl-(N-acetylglucosamine)-L-alanyl-gamma-D-glutamyl-L-lysyl-(L-alanyl)-D-alanyl-D-alanine (R08779, EC 2.3.2.10). Catalysed by serine/alanine adding enzyme: ARUE_c09440.
UDP-N-acetylmuramoyl-L-alanyl-D-glutamate => UDP-N-acetylmuramoyl-L-alanyl-gamma-D-glutamyl-meso-2,6-diaminopimelate. ATP + UDP-N-acetylmuramoyl-L-alanyl-D-glutamate + meso-2,6-Diaminoheptanedioate <=> ADP + Orthophosphate + UDP-N-acetylmuramoyl-L-alanyl-gamma-D-glutamyl-meso-2,6-diaminopimelate (R02788, EC 6.3.2.13). Catalysed by UDP-N-acetylmuramoyl-L-alanyl-D-glutamate--2,6-diaminopimelate ligase: murE (ARUE_c16160).
UDP-N-acetylmuramoyl-L-alanyl-gamma-D-glutamyl-meso-2,6-diaminopimelate + D-Alanyl-D-alanine => UDP-N-acetylmuramoyl-L-alanyl-D-glutamyl-6-carboxy-L-lysyl-D-alanyl-D-alanine. ATP + UDP-N-acetylmuramoyl-L-alanyl-gamma-D-glutamyl-meso-2,6-diaminopimelate + D-Alanyl-D-alanine <=> ADP + Orthophosphate + UDP-N-acetylmuramoyl-L-alanyl-D-glutamyl-6-carboxy-L-lysyl-D-alanyl-D-alanine (R04617, EC 6.3.2.10). Catalysed by UDP-N-acetylmuramoyl-tripeptide--D-alanyl-D-alanine ligase: murF.
UDP-N-acetylmuramoyl-L-alanyl-D-glutamyl-6-carboxy-L-lysyl-D-alanyl-D-alanine + di-trans,poly-cis-Undecaprenyl phosphate => Undecaprenyl-diphospho-N-acetylmuramoyl-L-alanyl-D-glutamyl-meso-2,6-diaminopimeloyl-D-alanyl-D-alanine. UDP-N-acetylmuramoyl-L-alanyl-D-glutamyl-6-carboxy-L-lysyl-D-alanyl-D-alanine + di-trans,poly-cis-Undecaprenyl phosphate <=> UMP + Undecaprenyl-diphospho-N-acetylmuramoyl-L-alanyl-D-glutamyl-meso-2,6-diaminopimeloyl-D-alanyl-D-alanine (R05630, EC 2.7.8.13). Catalysed by phospho-N-acetylmuramoyl-pentapeptide-transferase: mraY.
Undecaprenyl-diphospho-N-acetylmuramoyl-L-alanyl-D-glutamyl-meso-2,6-diaminopimeloyl-D-alanyl-D-alanine => Undecaprenyl-diphospho-N-acetylmuramoyl-(N-acetylglucosamine)-L-alanyl-D-glutamyl-meso-2,6-diaminopimeloyl-D-alanyl-D-alanine. Undecaprenyl-diphospho-N-acetylmuramoyl-L-alanyl-D-glutamyl-meso-2,6-diaminopimeloyl-D-alanyl-D-alanine + UDP-N-acetyl-alpha-D-glucosamine <=> Undecaprenyl-diphospho-N-acetylmuramoyl-(N-acetylglucosamine)-L-alanyl-D-glutamyl-meso-2,6-diaminopimeloyl-D-alanyl-D-alanine + UDP (R05032, EC 2.4.1.227). Catalysed by UDP-N-acetylglucosamine--N-acetylmuramyl-(pentapeptide) pyrophosphoryl-undecaprenol N-acetylglucosamine transferase: murG.
UDP-N-acetyl-3-(1-carboxyvinyl)-D-glucosamine => UDP-N-acetylmuramate. UDP-N-acetylmuramate + NADP+ <=> UDP-N-acetyl-3-(1-carboxyvinyl)-D-glucosamine + NADPH + H+ (R03192, EC 1.3.1.98). Catalysed by UDP-N-acetylmuramate dehydrogenase: murB.
D-Alanine <=> D-Alanyl-D-alanine. ATP + 2 D-Alanine <=> ADP + Orthophosphate + D-Alanyl-D-alanine (R01150, EC 6.3.2.4). Catalysed by D-alanine-D-alanine ligase: ddl (ARUE_c26360).
trans,trans-Farnesyl diphosphate => di-trans,poly-cis-Undecaprenyl diphosphate. trans,trans-Farnesyl diphosphate + 8 Isopentenyl diphosphate <=> di-trans,poly-cis-Undecaprenyl diphosphate + 8 Diphosphate (R06447, EC 2.5.1.31). Catalysed by undecaprenyl diphosphate synthase: uppS2 (ARUE_c23780).
di-trans,poly-cis-Undecaprenyl diphosphate => di-trans,poly-cis-Undecaprenyl phosphate. di-trans,poly-cis-Undecaprenyl diphosphate + H2O <=> di-trans,poly-cis-Undecaprenyl phosphate + Orthophosphate (R05627, EC 3.6.1.27). Catalysed by undecaprenyl-diphosphatase: uppP (ARUE_c23230).

## Other genes on the map
ftsW (ARUE_c00280): putative cell division protein FtsW [K03588; EC 2.4.99.28]
ARUE_c16200: ftsW-like protein [K03588; EC 2.4.99.28]
spoVD (ARUE_c16150): stage V sporulation protein [K03587; EC 3.4.16.4]
pbpA1 (ARUE_c00270): penicillin-binding protein [K05364]
dacB (ARUE_c01290): D-alanyl-D-alanine carboxypeptidase/D-alanyl-D-alanine-endopeptidase DacB [K07259; EC 3.4.16.4, 3.4.21.-]
yodJ1 (ARUE_c30530): putative carboxypeptidase YodJ [K07260; EC 3.4.17.14]
yodJ2 (ARUE_c38230): putative carboxypeptidase YodJ [K07260; EC 3.4.17.14]
